Tryptophan metabolism in Saccharomyces cerevisiae S288C
Subsystem of The Consensus Genome-Scale Metabolic Model of Yeast (hongzhonglu/digital_cell_course), a genome-scale metabolic model of Saccharomyces cerevisiae S288C. It holds 13 reactions and 10 genes.

1. indole-3-pyruvate decarboxylase (r_0567), EC 4.1.1.-, 4.1.1.1, 4.1.1.43, 4.1.1.74
   H+ + indole-3-pyruvate => CO2 + indol-3-ylacetaldehyde  (cytoplasm)
   Genes: PDC6 [YGR087C] or PDC1 [YLR044C] or PDC5 [YLR134W]
   Evidence: PMID 12902239

2. aldehyde dehydrogenase (indole-3-acetaldehyde, NADP) (r_0177), EC 1.2.1.4
   H2O + indol-3-ylacetaldehyde + NADP(+) => 2 H+ + indole-3-acetate + NADPH  (cytoplasm)
   Genes: ALD6 [YPL061W]

3. L-tryptophan:oxygen 2,3-oxidoreductase (decyclizing) (r_0694), EC 1.13.11.52
   L-tryptophan + oxygen => N-formyl-L-kynurenine  (cytoplasm)
   Genes: BNA2 [YJR078W]
   Evidence: PMID 12062417

4. N-formyl-L-kynurenine amidohydrolase (r_0762), EC 3.5.1.9
   H2O + N-formyl-L-kynurenine => formate + H+ + L-kynurenine  (cytoplasm)
   Genes: BNA7 [YDR428C]
   Evidence: PMID 18205391

5. kynureninase (r_0670), EC 3.7.1.3
   H2O + L-kynurenine => anthranilate + H+ + L-alanine  (cytoplasm)
   Genes: BNA5 [YLR231C]
   Evidence: PMID 12062417

6. kynurenine aminotransferase (r_2112), EC 2.6.1.7
   L-kynurenine + pyruvate <=> H2O + L-alanine + kynurenic acid  (cytoplasm)
   Genes: BNA3 [YJL060W]
   Evidence: PMID 18205391
   Note: MetaNetX ID curated (PR #220) | alternative MetaNetX ID MNXR99596 (PR #220) | model.S(610,847) curated (PR #222)

7. spontaneous kynurenic acid to quinaldic acid (r_2113)
   2 H+ + NADPH + kynurenic acid => H2O + NADP(+) + quinaldic acid  (cytoplasm)
   Evidence: PMID 18205391
   Note: MetaNetX ID curated (PR #220) | KEGG ID curated (PR #220) | model.S(951,848) curated (PR #222) | model.S(955,848) curated (PR #222) | model.S(610,848) curated (PR #222) | model.S(601,848) curated (PR #222)

8. kynurenine 3-monooxygenase (r_0671), EC 1.14.13.9
   H+ + L-kynurenine + NADPH + oxygen => 3-hydroxy-L-kynurenine + H2O + NADP(+)  (cytoplasm)
   Genes: BNA4 [YBL098W]
   Evidence: PMID 12062417

9. 3-hydroxy-L-kynurenine hydrolase (r_0045), EC 3.7.1.3
   3-hydroxy-L-kynurenine + H2O => 3-hydroxyanthranilate + H+ + L-alanine  (cytoplasm)
   Genes: BNA5 [YLR231C]
   Note: model.S(601,40) curated (PR #222)

10. 3-hydroxyanthranilate 3,4-dioxygenase (r_0058), EC 1.13.11.6
   3-hydroxyanthranilate + oxygen => 2-amino-3-carboxymuconate-6-semialdehyde  (cytoplasm)
   Genes: BNA1 [YJR025C]
   Evidence: PMID 9539135
   Note: KEGG ID curated (PR #220) | model.S(601,42) curated (PR #222)

11. spontaneous 2-amino-3-carboxymuconate-6-semialdehyde to quinolinate (r_2114)
   2-amino-3-carboxymuconate-6-semialdehyde => H+ + H2O + quinolinate  (cytoplasm)
   Evidence: PMID 18205391
   Note: model.S(601,849) curated (PR #222)

12. 3-hydroxykynurenine aminotransferase (2-oxoglutarate) (r_4761), EC 2.6.1.7
   2-oxoglutarate + 3-hydroxy-L-kynurenine => H2O + L-glutamate + xanthurenate  (cytoplasm)
   Genes: BNA3 [YJL060W]
   Note: New rxns from databases curation (PR #304)

13. kynurenine aminotransferase (2-oxoglutarate) (r_4767), EC 2.6.1.7
   2-oxoglutarate + L-kynurenine => L-glutamate + 4-(2-aminophenyl)-2,4-dioxobutanoate  (cytoplasm)
   Genes: BNA3 [YJL060W]
   Note: New rxns from databases curation (PR #304)